tetrahydrofolate biosynthesis in an organism or community that the file does not name
Subsystem of A_muciniphila_BAA835 (cumbof/muODE), a genome-scale metabolic model of an organism or community that the file does not name. It holds 10 reactions and 3 genes.

reaction | equation | compartment | EC | gene rule | PMID
rxn01210_c0: 10-Formyltetrahydrofolate:L-glutamate ligase (ADP-forming) | ATP + L-Glutamate + 10-Formyltetrahydrofolate -> Phosphate + H+ + ADP + 10-Formyl-THF-L-glutamate | cytosol | 6.3.2.12 | NC_010655_1_921 | -
rxn02200_c0: 2-amino-4-hydroxy-6-hydroxymethyl-7,8-dihydropteridine:4-aminobenzoate 2-amino-4-hydroxydihydropteridine-6-methenyltransferase | ABEE + 6-hydroxymethyl dihydropterin -> H2O + Dihydropteroate | cytosol | 2.5.1.15 | NC_010655_1_1386 | -
rxn01603_c0: 7,8-dihydropteroate:L-glutamate ligase (ADP-forming) | ATP + L-Glutamate + Dihydropteroate -> Phosphate + H+ + ADP + Dihydrofolate | cytosol | 6.3.2.12 | NC_010655_1_921 | -
rxn00684_c0: 5,6,7,8-Tetrahydrofolate:NAD+ oxidoreductase | NAD + Tetrahydrofolate <-> H+ + NADH + Dihydrofolate | cytosol | 1.5.1.3 | NC_010655_1_2038 | -
rxn00686_c0: 5,6,7,8-Tetrahydrofolate:NADP+ oxidoreductase | NADP + Tetrahydrofolate <-> H+ + NADPH + Dihydrofolate | cytosol | 1.5.1.3 | NC_010655_1_2038 | -
rxn01601_c0: Dihydrofolate:NAD+ oxidoreductase | NAD + Dihydrofolate <-> H+ + NADH + Folate | cytosol | 1.5.1.3 | NC_010655_1_2038 | -
rxn01602_c0: Dihydrofolate:NADP+ oxidoreductase | H+ + NADPH + Folate -> NADP + Dihydrofolate | cytosol | 1.5.1.3 | NC_010655_1_2038 | -
rxn12649_c0: 5,6,7,8-tetrahydrofolate:NADP+ oxidoreductase | 2 H+ + 2 NADPH + Folate -> 2 NADP + Tetrahydrofolate | cytosol | 1.5.1.3 | NC_010655_1_2038 | -
rxn14120_c0: 5,6,7,8-Tetrahydrofolate:NAD+ oxidoreductase | 2 H+ + 2 NADH + Folate -> 2 NAD + Tetrahydrofolate | cytosol | 1.5.1.3 | NC_010655_1_2038 | -
rxn02201_c0: 2-amino-4-hydroxy-6-hydroxymethyl-7,8-dihydropteridine-diphosphate:4-aminobenzoate 2-amino-4-hydroxydihydropteridine-6-methenyltransferase | ABEE + 2-Amino-4-hydroxy-6-hydroxymethyl-7-8-dihydropteridinediphosphate -> PPi + H+ + Dihydropteroate | cytosol | 2.5.1.15 | NC_010655_1_1386 | -

Genes: NC_010655_1_2038, NC_010655_1_921, NC_010655_1_1386